One subsystem of akk_GCF_000020225.1 (Zhangjyfree/fast-mic-manuscript), a genome-scale metabolic model of an organism or community that the file does not name: 3 reactions.

1. Glutathione:protein-disulfide oxidoreductase, EC 1.8.4.2
   2 GSH + Insulin ⇌ Oxidized glutathione + Insulin dithiol  (cytosol)

2. Glutathione:protein-disulfide oxidoreductase, EC 1.8.4.2
   Oxidized glutathione + Protein dithiol ⇌ 2 GSH + Protein disulfide  (cytosol)

3. glutaredoxin reductase, EC 1.8.4.2
   2 GSH + glutaredoxin (oxidized) ⇌ Oxidized glutathione + glutaredoxin (reduced)  (cytosol)

Subsystem: glutathione-glutaredoxin redox reactions